# D-Amino acid metabolism - Bacillus anthracis Sterne
KEGG pathway bat00470
Organism: Bacillus anthracis Sterne (Prokaryotes > Bacteria > Bacilli > Bacillus)
Genes are placed on KEGG's reference pathway by orthology. The organism may not use every step.
Class: Metabolism > Metabolism of other amino acids

[Reactions]
- D-Ornithine <=> 5-Amino-2-oxopentanoic acid. D-Ornithine + 2-Oxo acid <=> 5-Amino-2-oxopentanoic acid + D-Amino acid (R02459, EC 2.6.1.21). Catalysed by D-alanine transaminase: BAS2100, BAS5082.
- D-Arginine <=> 5-Guanidino-2-oxopentanoate. D-Arginine + 2-Oxo acid <=> 5-Guanidino-2-oxopentanoate + D-Amino acid (R02924, EC 2.6.1.21). Catalysed by D-alanine transaminase: BAS2100, BAS5082.
- L-Arginine <=> D-Arginine (R00567, EC 5.1.1.10). Catalysed by amino-acid racemase: BAS4650, BAS2067.
- L-Alanine <=> D-Alanine (R00401, EC 5.1.1.1). Catalysed by alanine racemase: BAS0238, BAS1932.
- D-Alanine <=> Pyruvate. D-Alanine + 2-Oxoglutarate <=> Pyruvate + D-Glutamate (R01148, EC 2.6.1.21). Catalysed by D-alanine transaminase: BAS2100, BAS5082.
- D-Alanine => D-Alanyl-D-alanine. ATP + 2 D-Alanine <=> ADP + Orthophosphate + D-Alanyl-D-alanine (R01150, EC 6.3.2.4). Catalysed by D-alanine-D-alanine ligase: BAS2435.
- D-Alanine <=> Pyruvate. D-Amino acid + Pyruvate <=> 2-Oxo acid + D-Alanine (R01344, EC 2.6.1.21). Catalysed by D-alanine transaminase: BAS2100, BAS5082.
- D-Alanine => O-D-Alanyl-poly(ribitol phosphate). ATP + D-Alanine + Poly(ribitol phosphate) <=> AMP + Diphosphate + O-D-Alanyl-poly(ribitol phosphate) (R02718, EC 6.1.1.13). Catalysed by D-alanine--poly(phosphoribitol) ligase subunit 1: BAS1287; D-alanine--poly(phosphoribitol) ligase subunit 2: BAS1285.
- L-Aspartate <=> D-Aspartate (R00491, EC 5.1.1.13). Catalysed by aspartate racemase: BAS2459.
- L-Glutamine <=> D-Glutamine (R00579, EC 5.1.1.10). Catalysed by amino-acid racemase: BAS4650, BAS2067.
- D-Glutamine => D-Glutamate. D-Glutamine + H2O <=> D-Glutamate + Ammonia (R01579, EC 3.5.1.2). Catalysed by glutaminase: BAS2932, BAS0471; phosphoribosylformylglycinamidine synthase subunit PurQ / glutaminase: BAS0280.
- D-Glutamate => UDP-N-acetylmuramoyl-L-alanyl-D-glutamate. ATP + UDP-N-acetylmuramoyl-L-alanine + D-Glutamate <=> ADP + Orthophosphate + UDP-N-acetylmuramoyl-L-alanyl-D-glutamate (R02783, EC 6.3.2.9). Catalysed by UDP-N-acetylmuramoylalanine--D-glutamate ligase: BAS3763.
- N-Acetyl-D-glutamate <=> N-Acetyl-L-glutamate (R13097, EC 5.1.1.25). Catalysed by L-Ala-D/L-Glu epimerase / N-acetyl-D-glutamate racemase: BAS2659.
- L-Glutamate <=> D-Glutamate (R00260, EC 5.1.1.3). Catalysed by glutamate racemase: BAS0806, BAS4379.
- L-Serine <=> D-Serine (R00589, EC 5.1.1.10). Catalysed by amino-acid racemase: BAS4650, BAS2067.
- D-Serine <=> Pyruvate. D-Serine <=> Pyruvate + Ammonia (R00221, EC 4.3.1.18). Catalysed by D-serine dehydratase: BAS1653.
- L-Ornithine <=> D-Ornithine (R00672, EC 5.1.1.10). Catalysed by amino-acid racemase: BAS4650, BAS2067.
- D-Phenylalanine <=> Phenylpyruvate. D-Phenylalanine + 2-Oxoglutarate <=> Phenylpyruvate + D-Glutamate (R01582, EC 2.6.1.21). Catalysed by D-alanine transaminase: BAS2100, BAS5082.
- L-Cysteine <=> D-Cysteine (R00903, EC 5.1.1.10). Catalysed by amino-acid racemase: BAS4650, BAS2067.
- D-Cysteine => Pyruvate. D-Cysteine + H2O <=> Hydrogen sulfide + Ammonia + Pyruvate (R01874, EC 4.4.1.15). Catalysed by D-cysteine desulfhydrase: BAS3005.
- L-Proline <=> D-Proline (R01255, EC 5.1.1.4). Catalysed by proline racemase: BAS2643, BAS0853.
- LL-2,6-Diaminoheptanedioate <=> meso-2,6-Diaminoheptanedioate (R02735, EC 5.1.1.7). Catalysed by diaminopimelate epimerase: BAS4806.
- meso-2,6-Diaminoheptanedioate => L-Lysine. meso-2,6-Diaminoheptanedioate <=> L-Lysine + CO2 (R00451, EC 4.1.1.20). Catalysed by diaminopimelate decarboxylase: BAS1329.
- L-Lysine <=> D-Lysine (R00460, EC 5.1.1.10). Catalysed by amino-acid racemase: BAS4650, BAS2067.
- D-Lysine => 6-Amino-2-oxohexanoate. D-Lysine + 2-Oxo acid <=> 6-Amino-2-oxohexanoate + D-Amino acid (R02851, EC 2.6.1.21). Catalysed by D-alanine transaminase: BAS2100, BAS5082.
